Leptolyngbya_sp.O-77 (paromita98/RECONSTRUCTION-OF-GENOME-SCALE-METABOLIC-MODEL): sucrose biosynthesis III
Organism: an organism or community that the file does not name
7 reactions and 3 genes.

- D-glucose-6-phosphate <-> D-fructose-6-phosphate in the cytosol. D-glucose-6-phosphate aldose-ketose-isomerase (EC 5.3.1.9), encoded by NZ_AP017367_1_1253270_1251738.
- UDP-glucose + D-fructose-6-phosphate -> UDP + 6-Phosphosucrose in the cytosol. UDPglucose:D-fructose-6-phosphate 2-alpha-D-glucosyltransferase (EC 2.4.1.14), encoded by NZ_AP017367_1_1031682_1033784.
- H2O + 6-Phosphosucrose -> Phosphate + Sucrose in the cytosol. sucrose-6F-phosphate phosphohydrolase (EC 3.1.3.24), encoded by NZ_AP017367_1_1031676_1033778.
- UDP-glucose + 6-O-phosphonato-beta-D-fructofuranose <-> UDP + 6-Phosphosucrose in the cytosol. UDP-glucose:D-fructose-6-phosphate 2-alpha-D-glucosyltransferase (EC 2.4.1.14), encoded by NZ_AP017367_1_1031682_1033784.
- beta-D-Glucose 6-phosphate <-> D-fructose-6-phosphate in the cytosol. beta-D-Glucose 6-phosphate ketol-isomerase (EC 5.3.1.9), encoded by NZ_AP017367_1_1253270_1251738.
- D-glucose-6-phosphate <-> beta-D-Glucose 6-phosphate in the cytosol. alpha-D-Glucose 6-phosphate ketol-isomerase (EC 5.3.1.9), encoded by NZ_AP017367_1_1253270_1251738.
- 6-O-phosphonato-alpha-D-glucopyranose <-> 6-O-phosphonato-beta-D-fructofuranose in the cytosol. alpha-D-Glucose 6-phosphate ketol-isomerase (EC 5.3.1.9), encoded by NZ_AP017367_1_1253270_1251738.

Genes: NZ_AP017367_1_1031682_1033784, NZ_AP017367_1_1253270_1251738, NZ_AP017367_1_1031676_1033778